m9-EX_T4hcinnm_e:4.04Context_Model (extrevaro/e-merlin): Transport, ABC system
Organism: Pseudomonas putida KT2440
9 reactions and 38 genes.
The model file names no subsystems; reactions are grouped by the subsystem or pathway that their identifiers have in BiGG, VMH, KEGG or MetaCyc, so a group may be only a fragment of its pathway.

- ATP C10H12N5O13P3 [cytosol] + H2O [cytosol] + D-Lysine [periplasm] -> ADP C10H12N5O10P2 [cytosol] + H+ [cytosol] + D-Lysine [cytosol] + Phosphate [cytosol]. D lysine transport via ABC system  periplasm, encoded by (PP_0280 and PP_0281 and PP_0282 and PP_0283) or (PP_3593 and PP_3594 and PP_3595 and PP_3597) or (PP_4483 and PP_4484 and PP_4485 and PP_4486).
- ATP C10H12N5O13P3 [cytosol] + H2O [cytosol] + Phenylacetaldehyde [periplasm] -> ADP C10H12N5O10P2 [cytosol] + H+ [cytosol] + Phenylacetaldehyde [cytosol] + Phosphate [cytosol]. Phenylacetaldehyde transport via ABC system  periplasm, encoded by PP_3466 or (PP_2673 and PP_2676).
- ATP C10H12N5O13P3 [cytosol] + H2O [cytosol] + Phenethylamine [periplasm] -> ADP C10H12N5O10P2 [cytosol] + H+ [cytosol] + Phenethylamine [cytosol] + Phosphate [cytosol]. Phenyl ethylamine transport via ABC system  periplasm, encoded by PP_3466.
- ATP C10H12N5O13P3 [cytosol] + H2O [cytosol] + Diphosphate [periplasm] -> ADP C10H12N5O10P2 [cytosol] + H+ [cytosol] + Phosphate [cytosol] + Diphosphate [cytosol]. Phosphate transport via ABC system  uptake  periplasm, encoded by (PP_2656 and PP_2657 and PP_2658 and PP_2659) or (PP_5326 and PP_5327 and PP_5328 and PP_5329).
- 5-Aminopentanoate [periplasm] + ATP C10H12N5O13P3 [cytosol] + H2O [cytosol] -> 5-Aminopentanoate [cytosol] + ADP C10H12N5O10P2 [cytosol] + H+ [cytosol] + Phosphate [cytosol]. D amino valeric acid transport via ABC system  periplasm, encoded by PP_1137 and PP_1138 and PP_1139 and PP_1140 and PP_1141.
- ATP C10H12N5O13P3 [cytosol] + H2O [cytosol] + D Valine [periplasm] -> ADP C10H12N5O10P2 [cytosol] + H+ [cytosol] + Phosphate [cytosol] + D Valine [cytosol]. D valine transport via ABC system  periplasm, encoded by PP_4863 and PP_4864 and PP_4865 and PP_4866 and PP_4867.
- 4-Aminobutanoate [periplasm] + ATP C10H12N5O13P3 [cytosol] + H2O [cytosol] -> 4-Aminobutanoate [cytosol] + ADP C10H12N5O10P2 [cytosol] + H+ [cytosol] + Phosphate [cytosol]. GABA transport via ABC system  periplasm, encoded by PP_3814 and PP_3815 and PP_3816 and PP_3817.
- Cis 4 Hydroxy D proline [periplasm] + ATP C10H12N5O13P3 [cytosol] + H2O [cytosol] -> Cis 4 Hydroxy D proline [cytosol] + ADP C10H12N5O10P2 [cytosol] + H+ [cytosol] + Phosphate [cytosol]. Cis 4 Hydroxy D proline transport via ABC system, encoded by PP_1259.
- Trans 4 Hydroxy L proline C5H9NO3 [periplasm] + ATP C10H12N5O13P3 [cytosol] + H2O [cytosol] -> Trans 4 Hydroxy L proline C5H9NO3 [cytosol] + ADP C10H12N5O10P2 [cytosol] + H+ [cytosol] + Phosphate [cytosol]. Trans 4 Hydroxy D proline transport via ABC system, encoded by PP_1259.

Genes: PP_0280, PP_0281, PP_0282, PP_0283, PP_3593, PP_3594, PP_3595, PP_3597, PP_4483, PP_4484, PP_4485, PP_4486, PP_3466, PP_2673, PP_2676, PP_2656, PP_2657, PP_2658, PP_2659, PP_5326, PP_5327, PP_5328, PP_5329, PP_1137, PP_1138, PP_1139, PP_1140, PP_1141, PP_4863, PP_4864, PP_4865, PP_4866, PP_4867, PP_3814, PP_3815, PP_3816, PP_3817, PP_1259